One subsystem of AGORA2 Escherichia coli DEC15B, a genome-scale metabolic model of Escherichia coli DEC15B, version 2.01: 1151 reactions (part 3 of 6).

reaction | equation | compartment | EC | gene rule | PMID
Copper export via ATPase, periplasmatic | ATP [cytosol] + Cu2+ [cytosol] + H2O [cytosol] → ADP [cytosol] + Cu2+ [periplasm] + H+ [cytosol] + phosphate [cytosol] | several | - | - | -
cerivastatin-M1-glucuronide diffusion extracellular to periplasm | cerivastatin-M1-glucuronide [extracellular space] ⇌ cerivastatin-M1-glucuronide [periplasm] | several | - | - | -
Glucuronate transport in via proton symport cerivastatin-M1-glucuronide, periplasmatic | cerivastatin-M1-glucuronide [periplasm] + H+ [periplasm] → cerivastatin-M1-glucuronide [cytosol] + H+ [cytosol] | several | - | - | -
cerivastatin-M23-glucuronide diffusion extracellular to periplasm | cerivastatin-M23-glucuronide [extracellular space] ⇌ cerivastatin-M23-glucuronide [periplasm] | several | - | - | -
Glucuronate transport in via proton symport cerivastatin-M23-glucuronide, periplasmatic | cerivastatin-M23-glucuronide [periplasm] + H+ [periplasm] → cerivastatin-M23-glucuronide [cytosol] + H+ [cytosol] | several | - | - | -
Cyanate diffusion extracellular to periplasm | Cyanate [extracellular space] ⇌ Cyanate [periplasm] | several | - | - | -
Cyanate transport via proton symport, periplasmatic | Cyanate [periplasm] + H+ [periplasm] → Cyanate [cytosol] + H+ [cytosol] | several | - | - | -
Cytidine diffusion extracellular to periplasm | Cytidine [extracellular space] ⇌ Cytidine [periplasm] | several | - | - | -
cytidine transport in via proton symport, periplasmatic | Cytidine [periplasm] + H+ [periplasm] → Cytidine [cytosol] + H+ [cytosol] | several | - | - | -
Cytidine Transport in via Sodium Symport, periplasmatic | Cytidine [periplasm] + Sodium [periplasm] → Cytidine [cytosol] + Sodium [cytosol] | several | - | - | -
Clonazepam diffusion extracellular to periplasm | Clonazepam [extracellular space] ⇌ Clonazepam [periplasm] | several | - | - | -
Deaminated Amiodarone Glucuronide (M14) diffusion extracellular to periplasm | Deaminated Amiodarone Glucuronide (M14) [extracellular space] ⇌ Deaminated Amiodarone Glucuronide (M14) [periplasm] | several | - | - | -
Glucuronate transport in via proton symport Deaminated Amiodarone Glucuronide (M14), periplasmatic | Deaminated Amiodarone Glucuronide (M14) [periplasm] + H+ [periplasm] → Deaminated Amiodarone Glucuronide (M14) [cytosol] + H+ [cytosol] | several | - | - | -
beta-glucuronidase reaction product export Deaminated Amiodarone (M5), periplasmatic | Deaminated Amiodarone (M5) [cytosol] → Deaminated Amiodarone (M5) [periplasm] | several | - | - | -
Deaminated Amiodarone (M5) diffusion extracellular to periplasm | Deaminated Amiodarone (M5) [extracellular space] ⇌ Deaminated Amiodarone (M5) [periplasm] | several | - | - | -
2-deoxyadenosine diffusion extracellular to periplasm | 2-deoxyadenosine [extracellular space] ⇌ 2-deoxyadenosine [periplasm] | several | - | - | -
deoxyadenosine transport in via proton symport reversible, periplasmatic | 2-deoxyadenosine [periplasm] + H+ [periplasm] ⇌ 2-deoxyadenosine [cytosol] + H+ [cytosol] | several | - | - | -
Diclofenac Acyl Glucuronide diffusion extracellular to periplasm | Diclofenac Acyl Glucuronide [extracellular space] ⇌ Diclofenac Acyl Glucuronide [periplasm] | several | - | - | -
Glucuronate transport in via proton symport Diclofenac Acyl Glucuronide, periplasmatic | Diclofenac Acyl Glucuronide [periplasm] + H+ [periplasm] → Diclofenac Acyl Glucuronide [cytosol] + H+ [cytosol] | several | - | - | -
beta-glucuronidase reaction product export Diclofenac, periplasmatic | Diclofenac [cytosol] → Diclofenac [periplasm] | several | - | - | -
Diclofenac diffusion extracellular to periplasm | Diclofenac [extracellular space] ⇌ Diclofenac [periplasm] | several | - | - | -
deoxycholic acid diffusion extracellular to periplasm | deoxycholic acid [extracellular space] ⇌ deoxycholic acid [periplasm] | several | - | - | -
Deoxycytidine diffusion extracellular to periplasm | Deoxycytidine [extracellular space] ⇌ Deoxycytidine [periplasm] | several | - | - | -
deoxycytidine transport in via proton symport reversible, periplasmatic | Deoxycytidine [periplasm] + H+ [periplasm] ⇌ Deoxycytidine [cytosol] + H+ [cytosol] | several | - | - | -
Di-N-Desethylamiodarone Glucuronide Conjugate (DDEA_Glc)  diffusion extracellular to periplasm | Di-N-Desethylamiodarone Glucuronide Conjugate (DDEA_Glc) [extracellular space] ⇌ Di-N-Desethylamiodarone Glucuronide Conjugate (DDEA_Glc) [periplasm] | several | - | - | -
Glucuronate transport in via proton symport Di-N-Desethylamiodarone Glucuronide Conjugate (DDEA_Glc), periplasmatic | Di-N-Desethylamiodarone Glucuronide Conjugate (DDEA_Glc) [periplasm] + H+ [periplasm] → Di-N-Desethylamiodarone Glucuronide Conjugate (DDEA_Glc) [cytosol] + H+ [cytosol] | several | - | - | -
beta-glucuronidase reaction product export Di-N-Desethylamiodarone (DDEA), periplasmatic | Di-N-Desethylamiodarone (DDEA) [cytosol] → Di-N-Desethylamiodarone (DDEA) [periplasm] | several | - | - | -
Di-N-Desethylamiodarone (DDEA)  diffusion extracellular to periplasm | Di-N-Desethylamiodarone (DDEA) [extracellular space] ⇌ Di-N-Desethylamiodarone (DDEA) [periplasm] | several | - | - | -
Desmethylastemozole Glucuronide diffusion extracellular to periplasm | Desmethylastemozole Glucuronide [extracellular space] ⇌ Desmethylastemozole Glucuronide [periplasm] | several | - | - | -
Glucuronate transport in via proton symport Desmethylastemozole Glucuronide, periplasmatic | Desmethylastemozole Glucuronide [periplasm] + H+ [periplasm] → Desmethylastemozole Glucuronide [cytosol] + H+ [cytosol] | several | - | - | -
beta-glucuronidase reaction product export Desmethylastemizole, periplasmatic | Desmethylastemizole [cytosol] → Desmethylastemizole [periplasm] | several | - | - | -
Desmethylastemizole diffusion extracellular to periplasm | Desmethylastemizole [extracellular space] ⇌ Desmethylastemizole [periplasm] | several | - | - | -
Gemcitabine diffusion extracellular to periplasm | Gemcitabine [extracellular space] ⇌ Gemcitabine [periplasm] | several | - | - | -
Cytidine Deaminase (Gemcitabine), periplasmatic | Gemcitabine + H2O + H+ → 2,2-Difluorodeoxyuridine + Ammonium | periplasm | - | - | -
2,2-Difluorodeoxyuridine diffusion extracellular to periplasm | 2,2-Difluorodeoxyuridine [extracellular space] ⇌ 2,2-Difluorodeoxyuridine [periplasm] | several | - | - | -
glycochenodeoxycholate diffusion extracellular to periplasm | glycochenodeoxycholate [extracellular space] ⇌ glycochenodeoxycholate [periplasm] | several | - | - | -
Deoxyguanosine diffusion extracellular to periplasm | Deoxyguanosine [extracellular space] ⇌ Deoxyguanosine [periplasm] | several | - | - | -
deoxyguanosine transport in via proton symport, periplasmatic | Deoxyguanosine [periplasm] + H+ [periplasm] → Deoxyguanosine [cytosol] + H+ [cytosol] | several | - | - | -
5,6-Dihydro-5-fluorouracil diffusion extracellular to periplasm | 5,6-Dihydro-5-fluorouracil [extracellular space] ⇌ 5,6-Dihydro-5-fluorouracil [periplasm] | several | - | - | -
5,6-Dihydro 5-Fluoro Uracil Transport via Faciliated Diffusion, periplasmatic | 5,6-Dihydro-5-fluorouracil [periplasm] ⇌ 5,6-Dihydro-5-fluorouracil [cytosol] | several | - | - | -
2,3-dihydroxicinnamic acid diffusion extracellular to periplasm | 2,3-dihydroxicinnamic acid [extracellular space] ⇌ 2,3-dihydroxicinnamic acid [periplasm] | several | - | - | -
2,3-dihydroxicinnamic acid transport in via proton symport reversible, periplasmatic | 2,3-dihydroxicinnamic acid [periplasm] + H+ [periplasm] ⇌ 2,3-dihydroxicinnamic acid [cytosol] + H+ [cytosol] | several | - | - | -
3-(2,3-Dihydroxyphenyl)propanoate diffusion extracellular to periplasm | 3-(2,3-Dihydroxyphenyl)propanoate [extracellular space] ⇌ 3-(2,3-Dihydroxyphenyl)propanoate [periplasm] | several | - | - | -
3-(2,3-Dihydroxyphenyl)propanoate transport in via proton symport reversible, periplasmatic | 3-(2,3-Dihydroxyphenyl)propanoate [periplasm] + H+ [periplasm] ⇌ 3-(2,3-Dihydroxyphenyl)propanoate [cytosol] + H+ [cytosol] | several | - | - | -
Digoxin 16-Glucuronide diffusion extracellular to periplasm | Digoxin 16-Glucuronide [extracellular space] ⇌ Digoxin 16-Glucuronide [periplasm] | several | - | - | -
Glucuronate transport in via proton symport Digoxin 16-Glucuronide, periplasmatic | Digoxin 16-Glucuronide [periplasm] + H+ [periplasm] → Digoxin 16-Glucuronide [cytosol] + H+ [cytosol] | several | - | - | -
beta-glucuronidase reaction product export Digoxin, periplasmatic | Digoxin [cytosol] → Digoxin [periplasm] | several | - | - | -
Digoxin diffusion extracellular to periplasm | Digoxin [extracellular space] ⇌ Digoxin [periplasm] | several | - | - | -
Deoxyinosine diffusion extracellular to periplasm | Deoxyinosine [extracellular space] ⇌ Deoxyinosine [periplasm] | several | - | - | -
deoxyinosine transport in via proton symport, periplasmatic | Deoxyinosine [periplasm] + H+ [periplasm] → Deoxyinosine [cytosol] + H+ [cytosol] | several | - | - | -
Deleobuvir Glucuronide diffusion extracellular to periplasm | Deleobuvir Glucuronide [extracellular space] ⇌ Deleobuvir Glucuronide [periplasm] | several | - | - | -
Glucuronate transport in via proton symport Deleobuvir Glucuronide, periplasmatic | Deleobuvir Glucuronide [periplasm] + H+ [periplasm] → Deleobuvir Glucuronide [cytosol] + H+ [cytosol] | several | - | - | -
beta-glucuronidase reaction product export Deleobuvir, periplasmatic | Deleobuvir [cytosol] → Deleobuvir [periplasm] | several | - | - | -
Deleobuvir diffusion extracellular to periplasm | Deleobuvir [extracellular space] ⇌ Deleobuvir [periplasm] | several | - | - | -
Dimethylamine diffusion extracellular to periplasm | Dimethylamine [extracellular space] ⇌ Dimethylamine [periplasm] | several | - | - | -
Dimethylamine transport via proton symport, reversible, periplasmatic | Dimethylamine [periplasm] + H+ [periplasm] ⇌ Dimethylamine [cytosol] + H+ [cytosol] | several | - | - | -
Dimethyl sulfoxide diffusion extracellular to periplasm | Dimethyl sulfoxide [extracellular space] ⇌ Dimethyl sulfoxide [periplasm] | several | - | - | -
Dimethyl sulfide diffusion extracellular to periplasm | Dimethyl sulfide [extracellular space] ⇌ Dimethyl sulfide [periplasm] | several | - | - | -
beta-glucuronidase reaction product export 5-O-Desmethyl Donepezil, periplasmatic | 5-O-Desmethyl Donepezil [cytosol] → 5-O-Desmethyl Donepezil [periplasm] | several | - | - | -
5-O-Desmethyl Donepezil diffusion extracellular to periplasm | 5-O-Desmethyl Donepezil [extracellular space] ⇌ 5-O-Desmethyl Donepezil [periplasm] | several | - | - | -
beta-glucuronidase reaction product export 6-O-Desmethyldonepezil, periplasmatic | 6-O-Desmethyldonepezil [cytosol] → 6-O-Desmethyldonepezil [periplasm] | several | - | - | -
6-O-Desmethyldonepezil diffusion extracellular to periplasm | 6-O-Desmethyldonepezil [extracellular space] ⇌ 6-O-Desmethyldonepezil [periplasm] | several | - | - | -
Donepezil Metabolite M11 diffusion extracellular to periplasm | Donepezil Metabolite M11 [extracellular space] ⇌ Donepezil Metabolite M11 [periplasm] | several | - | - | -
Glucuronate transport in via proton symport Donepezil Metabolite M11, periplasmatic | Donepezil Metabolite M11 [periplasm] + H+ [periplasm] → Donepezil Metabolite M11 [cytosol] + H+ [cytosol] | several | - | - | -
Donepezil Metabolite M12 diffusion extracellular to periplasm | Donepezil Metabolite M12 [extracellular space] ⇌ Donepezil Metabolite M12 [periplasm] | several | - | - | -
Glucuronate transport in via proton symport Donepezil Metabolite M12, periplasmatic | Donepezil Metabolite M12 [periplasm] + H+ [periplasm] → Donepezil Metabolite M12 [cytosol] + H+ [cytosol] | several | - | - | -
Donepezil Metabolite M13 diffusion extracellular to periplasm | Donepezil Metabolite M13 [extracellular space] ⇌ Donepezil Metabolite M13 [periplasm] | several | - | - | -
Glucuronate transport in via proton symport Donepezil Metabolite M13, periplasmatic | Donepezil Metabolite M13 [periplasm] + H+ [periplasm] → Donepezil Metabolite M13 [cytosol] + H+ [cytosol] | several | - | - | -
Donepezil Metabolite M14 diffusion extracellular to periplasm | Donepezil Metabolite M14 [extracellular space] ⇌ Donepezil Metabolite M14 [periplasm] | several | - | - | -
Glucuronate transport in via proton symport Donepezil Metabolite M14, periplasmatic | Donepezil Metabolite M14 [periplasm] + H+ [periplasm] → Donepezil Metabolite M14 [cytosol] + H+ [cytosol] | several | - | - | -
beta-glucuronidase reaction product export Donepezil Metabolite M9, periplasmatic | Donepezil Metabolite M9 [cytosol] → Donepezil Metabolite M9 [periplasm] | several | - | - | -
Donepezil Metabolite M9 diffusion extracellular to periplasm | Donepezil Metabolite M9 [extracellular space] ⇌ Donepezil Metabolite M9 [periplasm] | several | - | - | -
Etravarine Dihydroxylated Glucuronide diffusion extracellular to periplasm | Etravarine Dihydroxylated Glucuronide [extracellular space] ⇌ Etravarine Dihydroxylated Glucuronide [periplasm] | several | - | - | -
Glucuronate transport in via proton symport Etravarine Dihydroxylated Glucuronide, periplasmatic | Etravarine Dihydroxylated Glucuronide [periplasm] + H+ [periplasm] → Etravarine Dihydroxylated Glucuronide [cytosol] + H+ [cytosol] | several | - | - | -
beta-glucuronidase reaction product export Etravarine Dihydroxylated (M4  M5  M6), periplasmatic | Etravarine Dihydroxylated (M4, M5, M6) [cytosol] → Etravarine Dihydroxylated (M4, M5, M6) [periplasm] | several | - | - | -
Etravarine Dihydroxylated (M4, M5, M6) diffusion extracellular to periplasm | Etravarine Dihydroxylated (M4, M5, M6) [extracellular space] ⇌ Etravarine Dihydroxylated (M4, M5, M6) [periplasm] | several | - | - | -
Dihydroxyvoriconazole Glucuronide diffusion extracellular to periplasm | Dihydroxyvoriconazole Glucuronide [extracellular space] ⇌ Dihydroxyvoriconazole Glucuronide [periplasm] | several | - | - | -
Glucuronate transport in via proton symport Dihydroxyvoriconazole Glucuronide, periplasmatic | Dihydroxyvoriconazole Glucuronide [periplasm] + H+ [periplasm] → Dihydroxyvoriconazole Glucuronide [cytosol] + H+ [cytosol] | several | - | - | -
beta-glucuronidase reaction product export Dihydroxyvoriconazole, periplasmatic | Dihydroxyvoriconazole [cytosol] → Dihydroxyvoriconazole [periplasm] | several | - | - | -
Dihydroxyvoriconazole diffusion extracellular to periplasm | Dihydroxyvoriconazole [extracellular space] ⇌ Dihydroxyvoriconazole [periplasm] | several | - | - | -
2-deoxy-D-ribose diffusion extracellular to periplasm | 2-deoxy-D-ribose [extracellular space] ⇌ 2-deoxy-D-ribose [periplasm] | several | - | - | -
Deoxyribose transport via ABC system, periplasmatic | ATP [cytosol] + 2-deoxy-D-ribose [periplasm] + H2O [cytosol] → ADP [cytosol] + 2-deoxy-D-ribose [cytosol] + H+ [cytosol] + phosphate [cytosol] | several | - | - | -
Deoxyuridine diffusion extracellular to periplasm | Deoxyuridine [extracellular space] ⇌ Deoxyuridine [periplasm] | several | - | - | -
deoxyuridine transport in via proton symport, periplasmatic | Deoxyuridine [periplasm] + H+ [periplasm] → Deoxyuridine [cytosol] + H+ [cytosol] | several | - | - | -
Dextrorphan O-Glucuronide diffusion extracellular to periplasm | Dextrorphan O-Glucuronide [extracellular space] ⇌ Dextrorphan O-Glucuronide [periplasm] | several | - | - | -
Glucuronate transport in via proton symport Dextrorphan O-Glucuronide, periplasmatic | Dextrorphan O-Glucuronide [periplasm] + H+ [periplasm] → Dextrorphan O-Glucuronide [cytosol] + H+ [cytosol] | several | - | - | -
beta-glucuronidase reaction product export Dextrorphan, periplasmatic | Dextrorphan [cytosol] → Dextrorphan [periplasm] | several | - | - | -
Dextrorphan diffusion extracellular to periplasm | Dextrorphan [extracellular space] ⇌ Dextrorphan [periplasm] | several | - | - | -
Efavirenz Glucuronide diffusion extracellular to periplasm | Efavirenz Glucuronide [extracellular space] ⇌ Efavirenz Glucuronide [periplasm] | several | - | - | -
Glucuronate transport in via proton symport Efavirenz Glucuronide, periplasmatic | Efavirenz Glucuronide [periplasm] + H+ [periplasm] → Efavirenz Glucuronide [cytosol] + H+ [cytosol] | several | - | - | -
beta-glucuronidase reaction product export Efavirenz, periplasmatic | Efavirenz [cytosol] → Efavirenz [periplasm] | several | - | - | -
Efavirenz diffusion extracellular to periplasm | Efavirenz [extracellular space] ⇌ Efavirenz [periplasm] | several | - | - | -
Eltrombopag Glucuronide (M2) diffusion extracellular to periplasm | Eltrombopag Glucuronide (M2) [extracellular space] ⇌ Eltrombopag Glucuronide (M2) [periplasm] | several | - | - | -
Glucuronate transport in via proton symport Eltrombopag Glucuronide (M2), periplasmatic | Eltrombopag Glucuronide (M2) [periplasm] + H+ [periplasm] → Eltrombopag Glucuronide (M2) [cytosol] + H+ [cytosol] | several | - | - | -
Eltrombopag M3 (Glucuronide Conjugate) diffusion extracellular to periplasm | Eltrombopag M3 (Glucuronide Conjugate) [extracellular space] ⇌ Eltrombopag M3 (Glucuronide Conjugate) [periplasm] | several | - | - | -
Glucuronate transport in via proton symport Eltrombopag M3 (Glucuronide Conjugate), periplasmatic | Eltrombopag M3 (Glucuronide Conjugate) [periplasm] + H+ [periplasm] → Eltrombopag M3 (Glucuronide Conjugate) [cytosol] + H+ [cytosol] | several | - | - | -
Eltrombopag M4 (Glucuronide Conjugate) diffusion extracellular to periplasm | Eltrombopag M4 (Glucuronide Conjugate) [extracellular space] ⇌ Eltrombopag M4 (Glucuronide Conjugate) [periplasm] | several | - | - | -
Glucuronate transport in via proton symport Eltrombopag M4 (Glucuronide Conjugate), periplasmatic | Eltrombopag M4 (Glucuronide Conjugate) [periplasm] + H+ [periplasm] → Eltrombopag M4 (Glucuronide Conjugate) [cytosol] + H+ [cytosol] | several | - | - | -
beta-glucuronidase reaction product export Eltrombopag, periplasmatic | Eltrombopag [cytosol] → Eltrombopag [periplasm] | several | - | - | -
Eltrombopag diffusion extracellular to periplasm | Eltrombopag [extracellular space] ⇌ Eltrombopag [periplasm] | several | - | - | -
17beta-estradiol 3-glucosiduronic acid diffusion extracellular to periplasm | 17beta-estradiol 3-glucosiduronic acid [extracellular space] ⇌ 17beta-estradiol 3-glucosiduronic acid [periplasm] | several | - | - | -
Glucuronate transport in via proton symport estradiol-17-glucuronide, periplasmatic | 17beta-estradiol 3-glucosiduronic acid [periplasm] + H+ [periplasm] → 17beta-estradiol 3-glucosiduronic acid [cytosol] + H+ [cytosol] | several | - | - | -
beta-glucuronidase reaction product export estradiol, periplasmatic | Estradiol c [cytosol] → Estradiol c [periplasm] | several | - | - | -
estradiol diffusion extracellular to periplasm | Estradiol c [extracellular space] ⇌ Estradiol c [periplasm] | several | - | - | -
16-Glucuronide-estriol diffusion extracellular to periplasm | 16-Glucuronide-estriol [extracellular space] ⇌ 16-Glucuronide-estriol [periplasm] | several | - | - | -
Glucuronate transport in via proton symport estriol-16-glucuronide, periplasmatic | 16-Glucuronide-estriol [periplasm] + H+ [periplasm] → 16-Glucuronide-estriol [cytosol] + H+ [cytosol] | several | - | - | -
beta-glucuronidase reaction product export estriol, periplasmatic | Estriol c [cytosol] → Estriol c [periplasm] | several | - | - | -
estriol diffusion extracellular to periplasm | Estriol c [extracellular space] ⇌ Estriol c [periplasm] | several | - | - | -
estrone 3-glucosiduronic acid diffusion extracellular to periplasm | estrone 3-glucosiduronic acid [extracellular space] ⇌ estrone 3-glucosiduronic acid [periplasm] | several | - | - | -
Glucuronate transport in via proton symport Estrone-3-glucuronide, periplasmatic | estrone 3-glucosiduronic acid [periplasm] + H+ [periplasm] → estrone 3-glucosiduronic acid [cytosol] + H+ [cytosol] | several | - | - | -
estrone diffusion extracellular to periplasm | Estrone cytosol [extracellular space] ⇌ Estrone cytosol [periplasm] | several | - | - | -
beta-glucuronidase reaction product export estrone, periplasmatic | Estrone cytosol [cytosol] → Estrone cytosol [periplasm] | several | - | - | -
etha[c] diffusion extracellular to periplasm | Ethanolamine [extracellular space] ⇌ Ethanolamine [periplasm] | several | - | - | -
Ethanolamine transport in via proton symport, periplasmatic | Ethanolamine [periplasm] + H+ [periplasm] → Ethanolamine [cytosol] + H+ [cytosol] | several | - | - | -
ethanesulfonate diffusion extracellular to periplasm | ethanesulfonate [extracellular space] ⇌ ethanesulfonate [periplasm] | several | - | - | -
ethanesulfonate transport via ABC system, periplasmatic | ATP [cytosol] + ethanesulfonate [periplasm] + H2O [cytosol] → ADP [cytosol] + ethanesulfonate [cytosol] + H+ [cytosol] + phosphate [cytosol] | several | - | - | -
ethanol diffusion extracellular to periplasm | Ethanol [extracellular space] ⇌ Ethanol [periplasm] | several | - | - | -
ethanol reversible transport via proton symport, periplasmatic | Ethanol [periplasm] + H+ [periplasm] ⇌ Ethanol [cytosol] + H+ [cytosol] | several | - | - | -
Ezetimibe Glucuronide diffusion extracellular to periplasm | Ezetimibe Glucuronide [extracellular space] ⇌ Ezetimibe Glucuronide [periplasm] | several | - | - | -
Glucuronate transport in via proton symport Ezetimibe Glucuronide, periplasmatic | Ezetimibe Glucuronide [periplasm] + H+ [periplasm] → Ezetimibe Glucuronide [cytosol] + H+ [cytosol] | several | - | - | -
beta-glucuronidase reaction product export Ezetimibe, periplasmatic | Ezetimibe [cytosol] → Ezetimibe [periplasm] | several | - | - | -
Ezetimibe diffusion extracellular to periplasm | Ezetimibe [extracellular space] ⇌ Ezetimibe [periplasm] | several | - | - | -
formaldehyde diffusion extracellular to periplasm | formaldehyde [extracellular space] ⇌ formaldehyde [periplasm] | several | - | - | -
Free Diffusion, periplasmatic | formaldehyde [periplasm] ⇌ formaldehyde [cytosol] | several | - | - | -
5-Fluorocytosine diffusion extracellular to periplasm | 5-Fluorocytosine [extracellular space] ⇌ 5-Fluorocytosine [periplasm] | several | - | - | -
5-fluorocytosine transport via Faciliated Diffusion, periplasmatic | 5-Fluorocytosine [periplasm] ⇌ 5-Fluorocytosine [cytosol] | several | - | - | -
Fe2+ diffusion extracellular to periplasm | Fe2+ [extracellular space] ⇌ Fe2+ [periplasm] | several | - | - | -
iron (II) transport via ABC system, periplasmatic | ATP [cytosol] + Fe2+ [periplasm] + H2O [cytosol] → ADP [cytosol] + Fe2+ [cytosol] + H+ [cytosol] + phosphate [cytosol] | several | - | - | -
Fe3+ diffusion extracellular to periplasm | Fe3+ [extracellular space] ⇌ Fe3+ [periplasm] | several | - | - | -
iron (III) transport via ABC system, periplasmatic | ATP [cytosol] + Fe3+ [periplasm] + H2O [cytosol] → ADP [cytosol] + Fe3+ [cytosol] + H+ [cytosol] + phosphate [cytosol] | several | 3.6.3.30 | - | -
iron III transport, periplasmatic | Fe3+ [periplasm] → Fe3+ [cytosol] | several | - | - | -
Ferrichrome diffusion extracellular to periplasm | Ferrichrome [extracellular space] ⇌ Ferrichrome [periplasm] | several | - | - | -
Ferrichrome transport via ABC module, periplasmatic | ATP [cytosol] + Ferrichrome [periplasm] + H2O [cytosol] → ADP [cytosol] + Ferrichrome [cytosol] + H+ [cytosol] + phosphate [cytosol] | several | 3.6.3.34 | - | -
Folate secretion, periplasmatic | Folate [cytosol] → Folate [periplasm] | several | - | - | -
Folate diffusion extracellular to periplasm | Folate [extracellular space] ⇌ Folate [periplasm] | several | - | - | -
Formate diffusion extracellular to periplasm | Formate [extracellular space] ⇌ Formate [periplasm] | several | - | - | -
formate transport in via proton symport, periplasmatic | Formate [periplasm] + H+ [periplasm] ⇌ Formate [cytosol] + H+ [cytosol] | several | - | - | -
D-Fructuronate diffusion extracellular to periplasm | D-Fructuronate [extracellular space] ⇌ D-Fructuronate [periplasm] | several | - | - | -
D-fructuronate transport via proton symport, reversible, periplasmatic | D-Fructuronate [periplasm] + H+ [periplasm] ⇌ D-Fructuronate [cytosol] + H+ [cytosol] | several | - | - | -
D-Fructose diffusion extracellular to periplasm | D-Fructose [extracellular space] ⇌ D-Fructose [periplasm] | several | - | - | -
D-fructose transport via PEP:Pyr PTS, periplasmatic | D-Fructose [periplasm] + Phosphoenolpyruvate [cytosol] → D-Fructose 1-phosphate [cytosol] + Pyruvate [cytosol] | several | - | - | -
L-Fucose 1-phosphate diffusion extracellular to periplasm | L-Fucose 1-phosphate [extracellular space] ⇌ L-Fucose 1-phosphate [periplasm] | several | - | - | -
Fucose 1-phosphate transport via phosphate antiport, periplasmatic | L-Fucose 1-phosphate [periplasm] + 2 phosphate [cytosol] ⇌ L-Fucose 1-phosphate [cytosol] + 2 phosphate [periplasm] | several | - | - | -
Fumarate diffusion extracellular to periplasm | Fumarate [extracellular space] ⇌ Fumarate [periplasm] | several | - | - | -
Fumarate transport via proton symport (2 H), periplasmatic | Fumarate [periplasm] + 2 H+ [periplasm] → Fumarate [cytosol] + 2 H+ [cytosol] | several | - | - | -
Fumarate transport via diffusion, periplasmatic | Fumarate [cytosol] ⇌ Fumarate [periplasm] | several | - | - | -
fumarate irreversible transport via symport, periplasmatic | Fumarate [periplasm] + H+ [periplasm] → Fumarate [cytosol] + H+ [cytosol] | several | - | - | -
fluvstatin-glucuronide diffusion extracellular to periplasm | fluvstatin-glucuronide [extracellular space] ⇌ fluvstatin-glucuronide [periplasm] | several | - | - | -
Glucuronate transport in via proton symport fluvstatin-glucuronide, periplasmatic | fluvstatin-glucuronide [periplasm] + H+ [periplasm] → fluvstatin-glucuronide [cytosol] + H+ [cytosol] | several | - | - | -
des-isopropyl-dihydro-fluvastatin-tetranor-glucuronide diffusion extracellular to periplasm | des-isopropyl-dihydro-fluvastatin-tetranor-glucuronide [extracellular space] ⇌ des-isopropyl-dihydro-fluvastatin-tetranor-glucuronide [periplasm] | several | - | - | -
Glucuronate transport in via proton symport des-isopropyl-dihydro-fluvastatin-tetranor-glucuronide, periplasmatic | des-isopropyl-dihydro-fluvastatin-tetranor-glucuronide [periplasm] + H+ [periplasm] → des-isopropyl-dihydro-fluvastatin-tetranor-glucuronide [cytosol] + H+ [cytosol] | several | - | - | -
beta-glucuronidase reaction product export des-isopropyl-dihydro-fluvastatin-tetranor, periplasmatic | des-isopropyl-dihydro-fluvastatin-tetranor [cytosol] → des-isopropyl-dihydro-fluvastatin-tetranor [periplasm] | several | - | - | -
des-isopropyl-dihydro-fluvastatin-tetranor diffusion extracellular to periplasm | des-isopropyl-dihydro-fluvastatin-tetranor [extracellular space] ⇌ des-isopropyl-dihydro-fluvastatin-tetranor [periplasm] | several | - | - | -
beta-glucuronidase reaction product export fluvastatin, periplasmatic | fluvastatin [cytosol] → fluvastatin [periplasm] | several | - | - | -
fluvastatin diffusion extracellular to periplasm | fluvastatin [extracellular space] ⇌ fluvastatin [periplasm] | several | - | - | -
D-Glucose 6-phosphate diffusion extracellular to periplasm | D-Glucose 6-phosphate [extracellular space] ⇌ D-Glucose 6-phosphate [periplasm] | several | - | - | -
Glucose-6-phosphate transport via phosphate antiport, periplasmatic | D-Glucose 6-phosphate [periplasm] + 2 phosphate [cytosol] → D-Glucose 6-phosphate [cytosol] + 2 phosphate [periplasm] | several | - | - | -
D-Galactonate diffusion extracellular to periplasm | D-Galactonate [extracellular space] ⇌ D-Galactonate [periplasm] | several | - | - | -
D-galactonate transport via proton symport, reversible, periplasmatic | D-Galactonate [periplasm] + H+ [periplasm] ⇌ D-Galactonate [cytosol] + H+ [cytosol] | several | - | - | -
D-Galactarate diffusion extracellular to periplasm | D-Galactarate [extracellular space] ⇌ D-Galactarate [periplasm] | several | - | - | -
galactarate transport in via proton symport, periplasmatic | D-Galactarate [periplasm] + H+ [periplasm] ⇌ D-Galactarate [cytosol] + H+ [cytosol] | several | - | - | -
galactitol diffusion extracellular to periplasm | galactitol [extracellular space] ⇌ galactitol [periplasm] | several | - | - | -
Galactitol transport via PEP:Pyr PTS, periplasmatic | galactitol [periplasm] + Phosphoenolpyruvate [cytosol] → Galactitol 1-phosphate [cytosol] + Pyruvate [cytosol] | several | - | - | -
galacturonate transport in via proton symport, periplasmatic | D-Galacturonate [cytosol] + H+ [cytosol] ⇌ D-Galacturonate [periplasm] + H+ [periplasm] | several | - | - | -
D-Galacturonate diffusion extracellular to periplasm | D-Galacturonate [extracellular space] ⇌ D-Galacturonate [periplasm] | several | - | - | -
D-Galactose diffusion extracellular to periplasm | D-Galactose [extracellular space] ⇌ D-Galactose [periplasm] | several | - | - | -
D-galactose transport via ABC system, periplasmatic | ATP [cytosol] + D-Galactose [periplasm] + H2O [cytosol] → ADP [cytosol] + D-Galactose [cytosol] + H+ [cytosol] + phosphate [cytosol] | several | 3.6.3.17 | - | -
Galactose Transport (Uniport), periplasmatic | D-Galactose [periplasm] ⇌ D-Galactose [cytosol] | several | - | - | -
D-Galactose Transport via Proton Symport, periplasmatic | D-Galactose [periplasm] + 2 H+ [periplasm] → D-Galactose [cytosol] + 2 H+ [cytosol] | several | - | - | -
D-Glucosamine diffusion extracellular to periplasm | D-Glucosamine [extracellular space] ⇌ D-Glucosamine [periplasm] | several | - | - | -
D-glucosamine transport via PEP:Pyr PTS, periplasmatic | D-Glucosamine [periplasm] + Phosphoenolpyruvate [cytosol] → D-Glucosamine 6-phosphate [cytosol] + Pyruvate [cytosol] | several | - | - | -
gamma-butyrobetaine transport, periplasmatic | gamma-butyrobetaine [cytosol] → gamma-butyrobetaine [periplasm] | several | - | - | -
Glycocholate diffusion extracellular to periplasm | glycocholate [extracellular space] ⇌ glycocholate [periplasm] | several | - | - | -
glucuronide-conjugate of 3-methoxy-acetaminophen diffusion extracellular to periplasm | glucuronide-conjugate of 3-methoxy-acetaminophen [extracellular space] ⇌ glucuronide-conjugate of 3-methoxy-acetaminophen [periplasm] | several | - | - | -
Glucuronate transport in via proton symport glucuronide-conjugate of 3-methoxy-acetaminophen, periplasmatic | glucuronide-conjugate of 3-methoxy-acetaminophen [periplasm] + H+ [periplasm] → glucuronide-conjugate of 3-methoxy-acetaminophen [cytosol] + H+ [cytosol] | several | - | - | -
D-gluconate diffusion extracellular to periplasm | D-gluconate [extracellular space] ⇌ D-gluconate [periplasm] | several | - | - | -
D-gluconate transport via proton symport, reversible, periplasmatic | D-gluconate [periplasm] + H+ [periplasm] ⇌ D-gluconate [cytosol] + H+ [cytosol] | several | - | - | -
D-glucarate(2-) diffusion extracellular to periplasm | D-glucarate(2-) [extracellular space] ⇌ D-glucarate(2-) [periplasm] | several | - | - | -
glucarate transport in via proton symport, periplasmatic | D-glucarate(2-) [periplasm] + H+ [periplasm] ⇌ D-glucarate(2-) [cytosol] + H+ [cytosol] | several | - | - | -
D-glucuronate diffusion extracellular to periplasm | D-glucuronate [extracellular space] ⇌ D-glucuronate [periplasm] | several | - | - | -
glucuronate transport in via proton symport, periplasmatic | D-glucuronate [periplasm] + H+ [periplasm] ⇌ D-glucuronate [cytosol] + H+ [cytosol] | several | - | - | -
D-glucose diffusion extracellular to periplasm | D-glucose [extracellular space] ⇌ D-glucose [periplasm] | several | - | - | -
D-glucose transport via ABC system, periplasmatic | ATP [cytosol] + D-glucose [periplasm] + H2O [cytosol] → ADP [cytosol] + D-glucose [cytosol] + H+ [cytosol] + phosphate [cytosol] | several | 3.6.3.17 | - | -
D-glucose transport via PEP:Pyr PTS, periplasmatic | D-glucose [periplasm] + Phosphoenolpyruvate [cytosol] → D-Glucose 6-phosphate [cytosol] + Pyruvate [cytosol] | several | - | - | -
D-glucose transport in via proton symport, periplasmatic | D-glucose [periplasm] + H+ [periplasm] → D-glucose [cytosol] + H+ [cytosol] | several | - | - | -
L-glutamine diffusion extracellular to periplasm | L-glutamine [extracellular space] ⇌ L-glutamine [periplasm] | several | - | - | -
L-glutamine transport via ABC system, periplasmatic | ATP [cytosol] + L-glutamine [periplasm] + H2O [cytosol] → ADP [cytosol] + L-glutamine [cytosol] + H+ [cytosol] + phosphate [cytosol] | several | 3.6.3.21 | - | -
L-glutamine reversible transport via proton symport, periplasmatic | L-glutamine [periplasm] + H+ [periplasm] ⇌ L-glutamine [cytosol] + H+ [cytosol] | several | - | - | -
Galantamine Glucuronide diffusion extracellular to periplasm | Galantamine Glucuronide [extracellular space] ⇌ Galantamine Glucuronide [periplasm] | several | - | - | -
Glucuronate transport in via proton symport Galantamine Glucuronide, periplasmatic | Galantamine Glucuronide [periplasm] + H+ [periplasm] → Galantamine Glucuronide [cytosol] + H+ [cytosol] | several | - | - | -
beta-glucuronidase reaction product export Galantamine, periplasmatic | Galantamine [cytosol] → Galantamine [periplasm] | several | - | - | -
Galantamine diffusion extracellular to periplasm | Galantamine [extracellular space] ⇌ Galantamine [periplasm] | several | - | - | -
L-glutamate diffusion extracellular to periplasm | L-glutamate [extracellular space] ⇌ L-glutamate [periplasm] | several | - | - | -
L-glutamate transport via ABC system, periplasmatic | ATP [cytosol] + L-glutamate [periplasm] + H2O [cytosol] → ADP [cytosol] + L-glutamate [cytosol] + H+ [cytosol] + phosphate [cytosol] | several | 3.6.3.21 | - | -
L-glutamate transport in via proton symport, periplasmatic | L-glutamate [periplasm] + H+ [periplasm] → L-glutamate [cytosol] + H+ [cytosol] | several | - | - | -
Major Facilitator (Mfs) Tcdb:2.A.18.6.3, periplasmatic | L-glutamate [periplasm] + Sodium [periplasm] → L-glutamate [cytosol] + Sodium [cytosol] | several | - | - | -
Glycyl-L-asparagine diffusion extracellular to periplasm | Glycyl-L-asparagine [extracellular space] ⇌ Glycyl-L-asparagine [periplasm] | several | - | - | -

Subsystem: Transport, periplasmatic